One subsystem of AGORA2 Helicobacter pylori Hp P 8b, a genome-scale metabolic model of Helicobacter pylori Hp P 8b, version 2.01: 9 reactions and 11 genes.
Reactions are grouped by the subsystem they have in other AGORA2 strains.

reaction | equation | compartment | EC | gene rule | PMID
Mannose-1-Phosphate Guanylyltransferase (GDP) | GDP + H+ + D-Mannose 1-phosphate => GDP-alpha-D-mannose(2-) + phosphate | cytoplasm | 2.7.7.22 | AYS22_RS00600 or AYS22_RS00600 | -
GDP-D-Mannose Dehydratase | GDP-alpha-D-mannose(2-) => GDP-4-dehydro-6-deoxy-alpha-D-mannose(2-) + H2O | cytoplasm | 4.2.1.47 | AYS22_RS00605 or WP_000659848.1 | -
GDP-L-Fucose Synthase | GDP-4-dehydro-6-deoxy-alpha-D-mannose(2-) + H+ + NADPH => GDP-L-fucose(2-) + NADP+ | cytoplasm | 1.1.1.271 | AYS22_RS00610 | -
Phosphomannomutase | D-Mannose 1-phosphate <=> D-Mannose 6-phosphate | cytoplasm | 5.4.2.8 | AYS22_RS06525 | -
Mannose-6-Phosphate Isomerase | D-Mannose 6-phosphate <=> D-Fructose 6-phosphate | cytoplasm | 5.3.1.8 | AYS22_RS00600 | -
salicylaldehyde:NAD+ oxidoreductase | H2O + NAD+ + Salicylaldehyde <=> 2 H+ + NADH + Salicylic acid, o-Hydroxybenzoic acid | cytoplasm | - | WP_000860905.1 or AYS22_RS06070 | -
xylose isomerase | D-glucose <=> D-Fructose | cytoplasm | 5.3.1.5 | WP_000957664.1 or AYS22_RS05940 | -
Ketohexokinase | ATP + D-Fructose => ADP + D-Fructose 1-phosphate + H+ | cytoplasm | 2.7.1.3 | WP_061447335.1 | -
D-Fructose 1-Phosphate D-Glyceraldehyde-3-Phosphate-Lyase | D-Fructose 1-phosphate <=> Dihydroxyacetone phosphate + D-Glyceraldehyde | cytoplasm | 4.1.2.13 | AYS22_RS01255 | -

Subsystem: Fructose and mannose metabolism